One subsystem of AGORA2 Staphylococcus aureus M0391, a genome-scale metabolic model of Staphylococcus aureus M0391, version 2.01: 22 reactions and 23 genes.

reaction | equation | compartment | EC | gene rule | PMID
aspartate kinase, irreversible | L-aspartate + ATP => 4-Phospho-L-aspartate + ADP | cytosol | - | 1157027.3.1863.peg or 1157027.3.1927.peg | -
aspartate-semialdehyde dehydrogenase | L-Aspartate 4-semialdehyde + NADP+ + phosphate <=> 4-Phospho-L-aspartate + H+ + NADPH | cytosol | 1.2.1.11 | 1157027.3.1928_2.peg | -
choline dehydrogenase | Choline + NAD+ => betaine aldehyde + H+ + NADH | cytosol | 1.1.1.-, 1.1.1.1 | SYW_RS06310 | -
betaine-aldehyde dehydrogenase | betaine aldehyde + H2O + NAD+ => glycine betaine + 2 H+ + NADH | cytosol | 1.2.1.8 | SYW_RS06315 | -
betaine-aldehyde dehydrogenase | betaine aldehyde + H2O + NADP+ => glycine betaine + 2 H+ + NADPH | cytosol | 1.2.1.8 | SYW_RS06315 | -
glycerate dehydrogenase | H+ + 3-hydroxypyruvate + NADH <=> D-glycerate + NAD+ | cytosol | 1.1.1.29 | SYW_RS11050 or SYW_RS04805 | -
Glycerate dehydrogenase (NADP) | H+ + 3-hydroxypyruvate + NADPH <=> D-glycerate + NADP+ | cytosol | 1.1.1.79, 1.1.1.81 | SYW_RS11050 or SYW_RS04805 | -
homoserine dehydrogenase (NADH) | L-homoserine + NAD+ <=> L-Aspartate 4-semialdehyde + H+ + NADH | cytosol | 1.1.1.3 | 1157027.3.1864.peg | -
homoserine dehydrogenase (NADPH) | L-homoserine + NADP+ <=> L-Aspartate 4-semialdehyde + H+ + NADPH | cytosol | 1.1.1.3 | 1157027.3.1864.peg | -
homoserine kinase | ATP + L-homoserine => ADP + H+ + O-phosphonato-L-homoserine(2-) | cytosol | 2.7.1.39 | 1157027.3.1866_6.peg | -
Threonine Synthase | H2O + O-phosphonato-L-homoserine(2-) => phosphate + L-threonine | cytosol | 4.2.3.1 | 1157027.3.1865.peg | -
Threonine aldolase | L-threonine => Acetaldehyde + Glycine | cytosol | - | 1157027.3.1852.peg | -
glycine-cleavage complex | Glycine + H+ + Lipoylprotein => S-Aminomethyldihydrolipoylprotein + CO2 | cytosol | 1.4.4.2 | SYW_RS14405 or SYW_RS14410 | -
glycine cleavage complex | S-Aminomethyldihydrolipoylprotein + 5,6,7,8-Tetrahydrofolate => Dihydrolipolprotein + 5,10-Methylenetetrahydrofolate + Ammonium | cytosol | 2.1.2.10 | SYW_RS10915 and SYW_RS14415 | -
glycine-cleavage complex | Dihydrolipolprotein + NAD+ => H+ + Lipoylprotein + NADH | cytosol | 1.8.1.4 | (unknown gene and SYW_RS10915) or (SYW_RS10915 and SYW_RS14410 and SYW_RS14405) | -
Glycine Hydroxymethyltransferase, Reversible | L-serine + 5,6,7,8-Tetrahydrofolate <=> Glycine + H2O + 5,10-Methylenetetrahydrofolate | cytosol | 2.1.2.1 | 1157027.3.2662.peg | -
glycine C-acetyltransferase irreversible | Acetyl-CoA + Glycine => L-2-amino-3-oxobutanoic acid + CoA | cytosol | - | 1157027.3.1062_4.peg | -
L-threonine dehydrogenase | NAD+ + L-threonine => L-2-amino-3-oxobutanoic acid + H+ + NADH | cytosol | 1.1.1.103 | 1157027.3.1065.peg | -
L-Threonine Deaminase | L-threonine => 2-Oxobutanoate + Ammonium | cytosol | 4.3.1.19 | 1157027.3.1971_2.peg or 1157027.3.2611_3.peg | -
3-Phospho-D-glycerateNAD+ 2-oxidoreductase | 3-Phospho-D-glycerate + NAD+ <=> 3-phosphonatooxypyruvate(3-) + H+ + NADH | cytosol | 1.1.1.95 | SYW_RS15310 | -
Phosphoserine Transaminase | 3-phosphonatooxypyruvate(3-) + L-glutamate => 2-Oxoglutarate + O-Phospho-L-serine | cytosol | 2.6.1.52 | 1157027.3.2255_3.peg | -
Phosphoserine Phosphatase (L-Serine) | H2O + O-Phospho-L-serine => phosphate + L-serine | cytosol | 3.1.3.3 | 1157027.3.2257_4.peg | -

Genes: 1157027.3.1928_2.peg, 1157027.3.1863.peg, 1157027.3.1927.peg, SYW_RS06315, SYW_RS06310, SYW_RS14405, SYW_RS14410, SYW_RS10915, SYW_RS14415, 1157027.3.2662.peg, 1157027.3.1062_4.peg, SYW_RS11050, SYW_RS04805, 1157027.3.1864.peg, 1157027.3.1866_6.peg, SYW_RS15310, 1157027.3.2255_3.peg, 1157027.3.2257_4.peg, 1157027.3.1852.peg, 1157027.3.1065.peg, 1157027.3.1971_2.peg, 1157027.3.2611_3.peg, 1157027.3.1865.peg

Subsystem: Glycine, serine, alanine, and threonine metabolism